# Phosphatidylcholine Biosynthesis PC(20:0/20:0) (SMP0063881, PW064889)

Organism: Arabidopsis thaliana
Category: Metabolite Pathway / Metabolic

## Description
Phosphatidylcholines (PC) are a class of phospholipids that incorporate a phosphocholine headgroup into a diacylglycerol backbone. They are the most abundant phospholipid in eukaryotic cell membranes and has both structural and signalling roles. In eukaryotes, there exist two phosphatidylcholine biosynthesis pathways: the Kennedy pathway and the methylation pathway. The Kennedy pathway begins with the direct phosphorylation of free choline into phosphocholine followed by conversion into CDP-choline and subsequently phosphatidylcholine. It is the major synthesis route in animals. The methylation pathway involves the 3 successive methylations of phosphoethanolamine to form phosphocholine which is then funnelled into the Kennedy pathway to make phosphatidylcholine. In plants, phosphatidylcholine biosynthesis is implemented using a mix between the two pathways. An alternative of the methylation pathway uses phosphatidylethanolamine as a starting compound, but no enzyme has been found in Arabidopsis to catalyze the first methylation to form phosphatidyl-N-methylethanolamine. Many enzymes involved in this pathway are localized to the cell membrane but are not drawn as such for clarity. Instead, they are indicated with a dark green colour and appear to be free floating in the cytosol. The first reaction of the Kennedy pathway involves the membrane-localized enzyme choline/ethanolamine kinase catalyzing the conversion of choline into phosphocholine. Second, choline-phosphate cytidylyltransferase catalyzes the conversion of phosphocholine to CDP-choline. Last, choline/ethanolaminephosphotransferase, localized to the cell membrane, catalyzes phosphatidylcholine biosynthesis from CDP-choline. It requires either magnesium or manganese ions as cofactors. Note that phosphatidylcholine can be converted to either phosphocholine by a non-specific phospholipase or converted to choline by phospholipase D. Phosphocholine can also be converted to choline via phosphoethanolamine/phosphocholine phosphatase. The methylation pathway begins with serine decarboxylase catalyzing the biosynthesis of ethanolamine from serine. It requires pyridoxal 5'-phosphate as a cofactor. Next, choline/ethanolamine kinase, localized to the cell membrane, catalyzes the conversion of ethanolamine to phosphoethanolamine. Phosphoethanolamine N-methyltransferase (PEAMT), located in the cytosol, then catalyzes three sequential N-methylation steps to convert phosphoethanolamine to phosphocholine. PEAMT uses S-adenosyl-L-methionine as a methyl donor. Phosphocholine then enters the Kennedy pathway. Alternatively, in a subpathway parallel to the Kennedy pathway, phosphoethanolamine can be converted into phosphatidylethanolamine. Phosphatidylethanolamine is also synthesized from phosphatidylserine in the endoplasmic reticulum by phosphatidylserine decarboxylase. Note that phosphatidylethanolamine can be converted to either phosphoethanolamine by a non-specific phospholipase or converted to ethanolamine by phospholipase D. The two methylated intermediates N-methylethanolamine phosphate and N-dimethylethanolamine phosphate can also undergo reactions parallel to the Kennedy pathway to form the methylated intermediates of phosphatidylethanolamine (otherwise catalyzed by phosphatidyl-N-methylethanolamine N-methyltransferase, localized to the endoplasmic reticulum membrane, to form phosphatidylcholine).

## Reactions and transport
1. PS(20:0/20:0) => PE(20:0/20:0) + Carbon dioxide; catalysed by phosphatidylserine decarboxylase proenzyme 3 (PSD3)
2. Transport: PE(20:0/20:0) [Endoplasmic Reticulum] => PE(20:0/20:0) [Cytoplasm]
3. Water + PE(20:0/20:0) => Ethanolamine + PA(20:0/20:0); catalysed by phospholipase D alpha (PLDALPHA1)
4. Ethanolamine + Adenosine triphosphate => Adenosine diphosphate + Hydrogen Ion + O-Phosphoethanolamine; catalysed by choline/ethanolamine kinase (CK1); EC 2.7.1.82
5. O-Phosphoethanolamine + S-Adenosylmethionine => S-Adenosylhomocysteine + Hydrogen Ion + N-methylethanolamine phosphate; catalysed by phosphoethanolamine N-methyltransferase 1 (XPL1); EC 2.1.1.103
6. N-methylethanolamine phosphate + S-Adenosylmethionine => S-Adenosylhomocysteine + Hydrogen Ion + N-dimethylethanolamine phosphate; catalysed by phosphoethanolamine N-methyltransferase 1 (XPL1); EC 2.1.1.103
7. N-dimethylethanolamine phosphate + S-Adenosylmethionine => S-Adenosylhomocysteine + Hydrogen Ion + Phosphorylcholine; catalysed by phosphoethanolamine N-methyltransferase 1 (XPL1)
8. Water + Phosphorylcholine => Choline + Pyrophosphate; catalysed by phosphoethanolamine/phosphocholine phosphatase (PEPC1); EC 3.1.3.75
9. Choline + Adenosine triphosphate => Adenosine diphosphate + Phosphorylcholine; catalysed by choline/ethanolamine kinase (CK1)
10. Cytidine triphosphate + Phosphorylcholine => CDP-Choline + Pyrophosphate; catalysed by choline-phosphate cytidylyltransferase 1 (CCT1); EC 2.7.7.15
11. Cytidine triphosphate + Hydrogen Ion + N-dimethylethanolamine phosphate => CDP-N-dimethylethanolamine + Pyrophosphate; catalysed by choline-phosphate cytidylyltransferase 1 (CCT1); EC 2.7.7.-
12. Cytidine triphosphate + Hydrogen Ion + N-methylethanolamine phosphate => CDP-N-methylethanolamine + Pyrophosphate; catalysed by choline-phosphate cytidylyltransferase 1 (CCT1); EC 2.7.7.57
13. Cytidine triphosphate + O-Phosphoethanolamine => CDP-Ethanolamine + Pyrophosphate; catalysed by ethanolamine-phosphate cytidylyltransferase (PECT1); EC 2.7.7.14
14. Water + PE(20:0/20:0) => O-Phosphoethanolamine + DG(20:0/20:0/0:0); catalysed by non-specific phospholipase C4 (NPC4)
15. CDP-Choline + DG(20:0/20:0/0:0) => Cytidine monophosphate + PC(20:0/20:0) + Hydrogen Ion; catalysed by choline/ethanolaminephosphotransferase 1 (AAPT1); EC 2.7.8.2
16. Transport: PC(20:0/20:0) [Endoplasmic Reticulum] => PC(20:0/20:0) [Cytoplasm]
17. PC(20:0/20:0) + Water => Hydrogen Ion + Choline + PA(20:0/20:0); catalysed by phospholipase D alpha (PLDALPHA1)
18. PC(20:0/20:0) + Water => DG(20:0/20:0/0:0) + Phosphorylcholine; catalysed by non-specific phospholipase C4 (NPC4)
19. CDP-N-dimethylethanolamine + DG(20:0/20:0/0:0) => Cytidine monophosphate + PE-NMe2(20:0/20:0) + Hydrogen Ion; catalysed by choline/ethanolaminephosphotransferase 1 (AAPT1); EC 2.7.8.-
20. Transport: PE-NMe2(20:0/20:0) [Cytoplasm] => PE-NMe2(20:0/20:0) [Endoplasmic Reticulum]
21. PE-NMe2(20:0/20:0) + S-Adenosylmethionine => PC(20:0/20:0) + S-Adenosylhomocysteine; catalysed by phosphatidyl-N-methylethanolamine N-methyltransferase (PLMT)
22. CDP-N-methylethanolamine + DG(20:0/20:0/0:0) => Cytidine monophosphate + Hydrogen Ion + PE-NMe(20:0/20:0); catalysed by choline/ethanolaminephosphotransferase 1 (AAPT1); EC 2.7.8.-
23. Transport: PE-NMe(20:0/20:0) [Cytoplasm] => PE-NMe(20:0/20:0) [Endoplasmic Reticulum]
24. PE-NMe(20:0/20:0) + S-Adenosylmethionine => S-Adenosylhomocysteine + PE-NMe2(20:0/20:0); catalysed by phosphatidyl-N-methylethanolamine N-methyltransferase (PLMT)
25. CDP-Ethanolamine + DG(20:0/20:0/0:0) => Cytidine monophosphate + PE(20:0/20:0); catalysed by choline/ethanolaminephosphotransferase 1 (AAPT1)
26. Hydrogen Ion + L-Serine => Ethanolamine + Carbon dioxide; catalysed by serine decarboxylase (EMB1075); EC 4.1.1.-

## Proteins
choline-phosphate cytidylyltransferase 1 (CCT1, Q9ZV56); choline/ethanolamine kinase (CK1, Q9M9H6); serine decarboxylase (EMB1075, Q9MA74); phosphoethanolamine/phosphocholine phosphatase (PEPC1, Q9FZ62); phosphoethanolamine N-methyltransferase 1 (XPL1, Q9FR44); phospholipase D alpha (PLDALPHA1, Q38882); phosphatidyl-N-methylethanolamine N-methyltransferase (PLMT, Q9SAH5); phosphatidylserine decarboxylase proenzyme 3 (PSD3, A4GNA8); non-specific phospholipase C4 (NPC4, Q9SRQ7); choline/ethanolaminephosphotransferase 1 (AAPT1, O82567); ethanolamine-phosphate cytidylyltransferase (PECT1, Q9ZVI9)

## Metabolites
Adenosine diphosphate; Adenosine triphosphate; CDP-Choline; CDP-Ethanolamine; CDP-N-dimethylethanolamine; CDP-N-methylethanolamine; Carbon dioxide; Choline; Cytidine monophosphate; Cytidine triphosphate; DG(20:0/20:0/0:0); Ethanolamine; Hydrogen Ion; L-Serine; N-dimethylethanolamine phosphate; N-methylethanolamine phosphate; O-Phosphoethanolamine; PA(20:0/20:0); PC(20:0/20:0); PE(20:0/20:0); PE-NMe(20:0/20:0); PE-NMe2(20:0/20:0); PS(20:0/20:0); Phosphorylcholine; Pyrophosphate; S-Adenosylhomocysteine; S-Adenosylmethionine; Water

## References
PMID 25966764, PMID 22024570, PMID 22791820, PMID 17189343, PMID 22303259, PMID 15147879, PMID 11461929, PMID 23995083